One subsystem of Diaphorobacter-nitroreducens (paromita98/RECONSTRUCTION-OF-GENOME-SCALE-METABOLIC-MODEL), a genome-scale metabolic model of Diaphorobacter nitroreducens: 12 reactions and 3 genes.

1. rxn03391, EC 2.1.1.201
   S-Adenosyl-L-methionine + 2-Hexaprenyl-6-methoxy-1,4-benzoquinone -> H+ + S-Adenosyl-homocysteine + 2-Hexaprenyl-3-methyl-6-methoxy-1,4-benzoquinone  (cytosol)
   Genes: NZ_CP016278_1_2344291_2343566

2. S-adenosyl-L-methionine:3-(all-trans-octaprenyl)benzene-1,2-diol 2-O-methyltransferase, EC 2.1.1.222
   S-Adenosyl-L-methionine + 2-Octaprenyl-6-hydroxyphenol <-> H+ + S-Adenosyl-homocysteine + 2-Octaprenyl-6-methoxyphenol  (cytosol)
   Genes: NZ_CP016278_1_1543061_1542366

3. S-adenosyl-L-methionine:2-nonaprenyl-3-methyl-5-hydroxy-6-methoxy-1,4-benzoquinone 3-O-methyltransferase, EC 2.1.1.64
   S-Adenosyl-L-methionine + 3-Demethylubiquinone-9 <-> S-Adenosyl-homocysteine + Ubiquinone-9  (cytosol)
   Genes: NZ_CP016278_1_1543061_1542366

4. 5-demethylubiquinone-8 methyltransferase, EC 2.1.1.64
   S-Adenosyl-L-methionine + 2-Octaprenyl-3-methyl-5-hydroxy-6-methoxy-1,4-benzoquinol <-> H+ + S-Adenosyl-homocysteine + Ubiquinol-8  (cytosol)
   Genes: NZ_CP016278_1_1543061_1542366

5. 3-demethylubiquinone-9 3-o-methyltransferase, EC 2.1.1.64
   S-Adenosyl-L-methionine + 2-Octaprenyl-3-methyl-5-hydroxy-6-methoxy-1,4-benzoquinone <-> H+ + S-Adenosyl-homocysteine + Ubiquinone-8  (cytosol)
   Genes: NZ_CP016278_1_1543061_1542366

6. S-adenosyl-L-methionine:3-polyprenylcatechol 1-O-methyltransferase, EC 2.1.1.222
   S-Adenosyl-L-methionine + 3-Polyprenylcatechol <-> H+ + S-Adenosyl-homocysteine + 2-Polyprenyl-6-methoxyphenol  (cytosol)
   Genes: NZ_CP016278_1_1543061_1542366

7. R08781, EC 2.1.1.64
   S-Adenosyl-L-methionine + 2-Polyprenyl-3-methyl-5-hydroxy-6-methoxy-1,4-benzoquinone <-> H+ + S-Adenosyl-homocysteine + Q  (cytosol)
   Genes: NZ_CP016278_1_1543061_1542366

8. rxn03397_c0, EC 2.1.1.201
   S-Adenosyl-L-methionine + 2-Octaprenyl-6-methoxy-1,4-benzoquinone -> H+ + S-Adenosyl-homocysteine + 2-Octaprenyl-3-methyl-6-methoxy-1,4-benzoquinone  (cytosol)
   Genes: NZ_CP016278_1_2344291_2343566

9. rxn03894, EC 2.5.1.39
   4-Hydroxybenzoate + all-trans-Hexaprenyl diphosphate -> PPi + H+ + 3-Hexaprenyl-4-hydroxybenzoate  (cytosol)
   Genes: NZ_CP016278_1_2859521_2858607

10. solanesyl-diphosphate:4-hydroxybenzoate nonaprenyltransferase, EC 2.5.1.39
   4-Hydroxybenzoate + Solanesyl diphosphate -> PPi + H+ + Nonaprenyl-4-hydroxybenzoate  (cytosol)
   Genes: NZ_CP016278_1_2859521_2858607

11. 2-Octaprenyl-6-methoxy-benzoquinol methylase, EC 2.1.1.201
   S-Adenosyl-L-methionine + 2-Octaprenyl-6-methoxy-1,4-benzoquinol -> H+ + S-Adenosyl-homocysteine + 2-Octaprenyl3-methyl-6-methoxy- 1,4-benzoquinol  (cytosol)
   Genes: NZ_CP016278_1_2344291_2343566

12. R08774, EC 2.1.1.201
   S-Adenosyl-L-methionine + 2-Polyprenyl-6-methoxy-1,4-benzoquinone -> H+ + S-Adenosyl-homocysteine + 2-Polyprenyl-3-methyl-6-methoxy-1,4-benzoquinone  (cytosol)
   Genes: NZ_CP016278_1_2344291_2343566

Subsystem: ubiquinol-10 biosynthesis (prokaryotic)